One subsystem of . (ModelSEED/MicrobiomeNotebooks), a genome-scale metabolic model of Bifidobacterium catenulatum DSM 16992 = JCM 1194 = LMG 11043: 6 reactions.
The model file names no subsystems; reactions are grouped by the subsystem or pathway that their identifiers have in BiGG, VMH, KEGG or MetaCyc, so a group may be only a fragment of its pathway.

reaction | equation | compartment | EC | gene rule | PMID
rxn43971_c0 | 2 Glyceraldehyde3-phosphate => (4-formyl-2-furyl)methyl phosphate + 2 H2O + Phosphate | cytosol | 4.2.3.153 | - | -
rxn47122_c0 | L-Alanine + (4-formyl-2-furyl)methyl phosphate => 2-methylamine-furan phosphate + Pyruvate | cytosol | 2.6.1.108 | - | -
rxn48557_c0 | ATP + H+ + 2-methylamine-furan phosphate => 5-(aminomethyl)-3-furanmethanol diphosphate + ADP | cytosol | 2.7.4.31 | - | -
rxn41725_c0 | (2S)-2-azaniumyl-5-{[2-(4-hydroxyphenyl)ethyl]amino}-5-oxopentanoate + 5-(aminomethyl)-3-furanmethanol diphosphate => PPi + H+ + (2S)-2-azaniumyl-5-{[2-(4-{[5-(azaniumylmethyl)furan-3-yl]methoxy}phenyl)ethyl]amino}-5-oxopentanoate | cytosol | 2.5.1.131 | - | -
rxn42902_c0 | (2S)-2-azaniumyl-5-{[2-(4-{[5-(azaniumylmethyl)furan-3-yl]methoxy}phenyl)ethyl]amino}-5-oxopentanoate + 2 L-Glutamate => 2 H2O + methanofuran b | cytosol | - | - | -
rxn47516_c0 | ATP + L-Glutamate + Tyramine => (2S)-2-azaniumyl-5-{[2-(4-hydroxyphenyl)ethyl]amino}-5-oxopentanoate + ADP + Phosphate + H+ | cytosol | 6.3.4.24 | - | -

Subsystem: methanofuran biosynthesis